Pyruvate metabolism in Citrobacter freundii ATCC 8090 = MTCC 1658
Subsystem of AGORA 1.03 Citrobacter freundii ATCC 8090 = MTCC 1658, a genome-scale metabolic model of Citrobacter freundii ATCC 8090 = MTCC 1658. It holds 28 reactions and 45 genes.

1. 2-Oxogluterate synthase
   CO2 + NADH + Succinyl-CoA => 2-Oxoglutarate + CoA + NAD+  (cytosol)
   Genes: 1006003.3.peg.27 or 1006003.3.peg.28

2. alcohol dehydrogenase (glycerol), EC 1.1.1.21, 1.1.1.72
   D-Glyceraldehyde + H+ + NADH <=> Glycerol + NAD+  (cytosol)
   Genes: g.23271.CDS.4688 or g.23271.CDS.3092 or g.23271.CDS.3409 or g.23271.CDS.3061 or g.23271.CDS.4120 or g.23271.CDS.2015 or g.23271.CDS.1885

3. Lactaldehyde Dehydrogenase, EC 1.2.1.22
   H2O + (S)-lactaldehyde + NAD+ => 2 H+ + (S)-lactate + NADH  (cytosol)
   Genes: ((g.23271.CDS.1232)) or ((g.23271.CDS.3255)) or ((g.23271.CDS.3859))

4. S lactate acetaldehyde lyase formate forming, irreversible
   (S)-lactate => acetaldehyde + Formate  (cytosol)
   Genes: g.23271.CDS.1775

5. acetaldehyde dehydrogenase (acetylating), EC 1.2.1.10
   acetaldehyde + CoA + NAD+ <=> Acetyl-CoA + H+ + NADH  (cytosol)
   Genes: g.23271.CDS.4688 or g.23271.CDS.4120

6. Acetyl-CoA:carbon-dioxide ligase (ADP-forming)
   Acetyl-CoA + Carboxybiotin-carboxyl-carrier protein => Holocarboxylase (biotin covalent bound to Lys residue of apoC) + Malonyl-CoA  (cytosol)
   Genes: (g.23271.CDS.2904) and (g.23271.CDS.1930)

7. Pyruvate-flavodoxin oxidoreductase (EC 1.2.7.-)
   Acetyl-CoA + CO2 + Reduced ferredoxin <=> CoA + Oxidized ferredoxin + H+ + pyruvate  (cytosol)
   Genes: g.23271.CDS.3764

8. D-Lactate Dehydrogenase, EC 1.1.1.28
   (R)-lactate + NAD+ <=> H+ + NADH + pyruvate  (cytosol)
   Genes: ((g.23271.CDS.3886 or g.23271.CDS.3226)) or ((g.23271.CDS.3886 or g.23271.CDS.3226))

9. pyruvate formate lyase, EC 2.3.1.54
   CoA + pyruvate => Acetyl-CoA + Formate  (cytosol)
   Genes: ((g.23271.CDS.3982 or g.23271.CDS.1068 or g.23271.CDS.4508 or g.23271.CDS.1937)) or ((g.23271.CDS.3966 or g.23271.CDS.1180 or g.23271.CDS.1005))

10. phosphotransacetylase, EC 2.3.1.8
   Acetyl-CoA + phosphate <=> Acetyl phosphate + CoA  (cytosol)
   Genes: g.23271.CDS.2848

11. acetate kinase, EC 2.7.2.1, 2.7.2.15
   acetate + ATP <=> Acetyl phosphate + ADP  (cytosol)
   Genes: ((g.23271.CDS.4518 or g.23271.CDS.2561)) or ((g.23271.CDS.4518))

12. acylphosphatase (2), EC 3.6.1.7
   Acetyl phosphate + H2O => acetate + H+ + phosphate  (cytosol)
   Genes: g.23271.CDS.149

13. Pyrophosphate:acetate phosphotransferase
   acetate + Diphosphate => Acetyl phosphate + phosphate  (cytosol)
   Genes: g.23271.CDS.2527 or g.23271.CDS.827 or g.23271.CDS.3714

14. pyruvate oxidase
   H2O + pyruvate + Ubiquinone-8 => acetate + CO2 + Ubiquinol-8  (cytosol)
   Genes: g.23271.CDS.3746

15. pyruvate decarboxylase, EC 4.1.1.1
   H+ + pyruvate => acetaldehyde + CO2  (cytosol)
   Genes: ((g.23271.CDS.2053)) or ((g.23271.CDS.2053))

16. L-Lactate dehydrogenase, irreversible
   2 Ferricytochrome c + (S)-lactate => 2 Ferrocytochrome C + 2 H+ + pyruvate  (cytosol)
   Genes: g.23271.CDS.1462

17. L-Lactate dehydrogenase (ubiquinone), EC 1.1.2.3
   (S)-lactate + Ubiquinone-8 => pyruvate + Ubiquinol-8  (cytosol)
   Genes: g.23271.CDS.1462

18. L-Lactate dehydrogenase (menaquinone), EC 1.1.2.3
   (S)-lactate + Menaquinone 8 => Menaquinol 8 + pyruvate  (cytosol)
   Genes: g.23271.CDS.1462

19. Lactaldehyde reductase (glycolaldehyde)
   glycolaldehyde + H+ + NADH <=> 1,2-Ethanediol + NAD+  (cytosol)
   Genes: g.23271.CDS.3352

20. Malic Enzyme (NADP), EC 1.1.1.40
   (S)-malate(2-) + NADP+ => CO2 + NADPH + pyruvate  (cytosol)
   Genes: g.23271.CDS.2975

21. Dihydroxyacetone phosphotransferase, EC 2.7.1.121
   glycerone + Phosphoenolpyruvate => Dihydroxyacetone phosphate + pyruvate  (cytosol)
   Genes: ((g.23271.CDS.4507)) or ((g.23271.CDS.4507)) or ((g.23271.CDS.4507)) or ((g.23271.CDS.4307)) or ((g.23271.CDS.4507)) or ((g.23271.CDS.4211))

22. Methylglyoxal Synthase, EC 4.2.3.3
   Dihydroxyacetone phosphate => methylglyoxal + phosphate  (cytosol)
   Genes: g.23271.CDS.247

23. Lactoylglutathione Lyase, EC 4.4.1.5
   Reduced glutathione + methylglyoxal => (R)-S-lactoylglutathionate(1-)  (cytosol)
   Genes: g.23271.CDS.368

24. Hydroxyacylglutathione Hydrolase, EC 3.1.2.6
   H2O + (R)-S-lactoylglutathionate(1-) => Reduced glutathione + H+ + (R)-lactate  (cytosol)
   Genes: g.23271.CDS.2954

25. D-Lactate dehydrogenase irreversible
   2 Ferricytochrome c + (R)-lactate => 2 Ferrocytochrome C + 2 H+ + pyruvate  (cytosol)
   Genes: g.23271.CDS.3886 or g.23271.CDS.3226

26. D-lactate dehydrogenase
   (R)-lactate + Ubiquinone-8 => pyruvate + Ubiquinol-8  (cytosol)
   Genes: g.23271.CDS.3886 or g.23271.CDS.3226

27. phosphoenolpyruvate carboxylase, EC 4.1.1.31
   CO2 + H2O + Phosphoenolpyruvate => H+ + Oxaloacetate + phosphate  (cytosol)
   Genes: g.23271.CDS.3412

28. Pyrophosphate:oxaloacetate carboxy-lyase (transphosphorylating)
   Oxaloacetate + Diphosphate => CO2 + Phosphoenolpyruvate + phosphate  (cytosol)
   Genes: g.23271.CDS.1816